Reactions with no subsystem in an organism or community that the file does not name (part 79 of 107)
Subsystem of modelKMX_EST (edkerk/pcSecYeastSpecies), a genome-scale metabolic model of an organism or community that the file does not name. It holds 17129 reactions and 738 genes.

reaction | equation | compartment | EC | gene rule | PMID
r_KLMA_40301_peptide_translation | 355 ATP + 710 H2O + 355 GTP + 13 Val-tRNA(Val) + 11 Ile-tRNA(Ile) + 16 Leu-tRNA(Leu) + 3 Trp-tRNA(Trp) + 2 Met-tRNA(Met) + 7 Cys-tRNA(Cys) + 5 His-tRNA(His) + 6 Tyr-tRNA(Tyr) + 13 Ala-tRNA(Ala) + 8 Asn-tRNA(Asn) + 10 Gln-tRNA(Gln) + 13 Gly-tRNA(Gly) + 11 Lys-tRNA(Lys) + 7 Phe-tRNA(Phe) + 4 Pro-tRNA(Pro) + 10 Ser-tRNA(Ser) + 12 Thr-tRNA(Thr) + 11 Asp-tRNA(Asp) + s_0428 + 14 s_0748 -> 710 H+ + 355 ADP + 710 phosphate + 355 GDP + 13 tRNA(Val), cytoplasmic + 11 tRNA(Ile), cytoplasmic + 16 tRNA(Leu), cytoplasmic + 3 tRNA(Trp), cytoplasmic + 2 tRNA(Met), cytoplasmic + 7 tRNA(Cys), cytoplasmic + 5 tRNA(His), cytoplasmic + 6 tRNA(Tyr), cytoplasmic + 13 tRNA(Ala), cytoplasmic + 8 tRNA(Asn), cytoplasmic + 10 tRNA(Gln), cytoplasmic + 13 tRNA(Gly), cytoplasmic + 11 tRNA(Lys), cytoplasmic + 7 tRNA(Phe), cytoplasmic + 4 tRNA(Pro), cytoplasmic + 10 tRNA(Ser), cytoplasmic + 12 tRNA(Thr), cytoplasmic + 11 tRNA(Asp), cytoplasmic + KLMA 40301 peptide + s_1583 + 14 s_1591 | cytoplasm | - | - | -
r_KLMA_40309_peptide_translation | 439 ATP + 878 H2O + 439 GTP + 18 Val-tRNA(Val) + 9 Ile-tRNA(Ile) + 30 Leu-tRNA(Leu) + Trp-tRNA(Trp) + 5 Met-tRNA(Met) + 2 Cys-tRNA(Cys) + 6 His-tRNA(His) + 7 Tyr-tRNA(Tyr) + 11 Ala-tRNA(Ala) + 9 Asn-tRNA(Asn) + 9 Gln-tRNA(Gln) + 8 Gly-tRNA(Gly) + 16 Lys-tRNA(Lys) + 8 Phe-tRNA(Phe) + 9 Pro-tRNA(Pro) + 30 Ser-tRNA(Ser) + 9 Thr-tRNA(Thr) + 11 Asp-tRNA(Asp) + 11 s_0428 + 10 s_0748 -> 878 H+ + 439 ADP + 878 phosphate + 439 GDP + 18 tRNA(Val), cytoplasmic + 9 tRNA(Ile), cytoplasmic + 30 tRNA(Leu), cytoplasmic + tRNA(Trp), cytoplasmic + 5 tRNA(Met), cytoplasmic + 2 tRNA(Cys), cytoplasmic + 6 tRNA(His), cytoplasmic + 7 tRNA(Tyr), cytoplasmic + 11 tRNA(Ala), cytoplasmic + 9 tRNA(Asn), cytoplasmic + 9 tRNA(Gln), cytoplasmic + 8 tRNA(Gly), cytoplasmic + 16 tRNA(Lys), cytoplasmic + 8 tRNA(Phe), cytoplasmic + 9 tRNA(Pro), cytoplasmic + 30 tRNA(Ser), cytoplasmic + 9 tRNA(Thr), cytoplasmic + 11 tRNA(Asp), cytoplasmic + KLMA 40309 peptide + 11 s_1583 + 10 s_1591 | cytoplasm | - | - | -
r_KLMA_40310_peptide_translation | 675 ATP + 1350 H2O + 675 GTP + 23 Val-tRNA(Val) + 19 Ile-tRNA(Ile) + 35 Leu-tRNA(Leu) + 3 Trp-tRNA(Trp) + 7 Met-tRNA(Met) + 8 Cys-tRNA(Cys) + 5 His-tRNA(His) + 18 Tyr-tRNA(Tyr) + 19 Ala-tRNA(Ala) + 17 Asn-tRNA(Asn) + 12 Gln-tRNA(Gln) + 28 Gly-tRNA(Gly) + 18 Lys-tRNA(Lys) + 10 Phe-tRNA(Phe) + 13 Pro-tRNA(Pro) + 22 Ser-tRNA(Ser) + 14 Thr-tRNA(Thr) + 19 Asp-tRNA(Asp) + 18 s_0428 + 29 s_0748 -> 1350 H+ + 675 ADP + 1350 phosphate + 675 GDP + 23 tRNA(Val), cytoplasmic + 19 tRNA(Ile), cytoplasmic + 35 tRNA(Leu), cytoplasmic + 3 tRNA(Trp), cytoplasmic + 7 tRNA(Met), cytoplasmic + 8 tRNA(Cys), cytoplasmic + 5 tRNA(His), cytoplasmic + 18 tRNA(Tyr), cytoplasmic + 19 tRNA(Ala), cytoplasmic + 17 tRNA(Asn), cytoplasmic + 12 tRNA(Gln), cytoplasmic + 28 tRNA(Gly), cytoplasmic + 18 tRNA(Lys), cytoplasmic + 10 tRNA(Phe), cytoplasmic + 13 tRNA(Pro), cytoplasmic + 22 tRNA(Ser), cytoplasmic + 14 tRNA(Thr), cytoplasmic + 19 tRNA(Asp), cytoplasmic + KLMA 40310 peptide + 18 s_1583 + 29 s_1591 | cytoplasm | - | - | -
r_KLMA_40337_peptide_translation | 1695 ATP + 3390 H2O + 1695 GTP + 49 Val-tRNA(Val) + 50 Ile-tRNA(Ile) + 99 Leu-tRNA(Leu) + 27 Trp-tRNA(Trp) + 26 Met-tRNA(Met) + 11 Cys-tRNA(Cys) + 22 His-tRNA(His) + 39 Tyr-tRNA(Tyr) + 40 Ala-tRNA(Ala) + 39 Asn-tRNA(Asn) + 39 Gln-tRNA(Gln) + 27 Gly-tRNA(Gly) + 55 Lys-tRNA(Lys) + 60 Phe-tRNA(Phe) + 28 Pro-tRNA(Pro) + 66 Ser-tRNA(Ser) + 36 Thr-tRNA(Thr) + 43 Asp-tRNA(Asp) + 45 s_0428 + 46 s_0748 -> 3390 H+ + 1695 ADP + 3390 phosphate + 1695 GDP + 49 tRNA(Val), cytoplasmic + 50 tRNA(Ile), cytoplasmic + 99 tRNA(Leu), cytoplasmic + 27 tRNA(Trp), cytoplasmic + 26 tRNA(Met), cytoplasmic + 11 tRNA(Cys), cytoplasmic + 22 tRNA(His), cytoplasmic + 39 tRNA(Tyr), cytoplasmic + 40 tRNA(Ala), cytoplasmic + 39 tRNA(Asn), cytoplasmic + 39 tRNA(Gln), cytoplasmic + 27 tRNA(Gly), cytoplasmic + 55 tRNA(Lys), cytoplasmic + 60 tRNA(Phe), cytoplasmic + 28 tRNA(Pro), cytoplasmic + 66 tRNA(Ser), cytoplasmic + 36 tRNA(Thr), cytoplasmic + 43 tRNA(Asp), cytoplasmic + KLMA 40337 peptide + 45 s_1583 + 46 s_1591 | cytoplasm | - | - | -
r_KLMA_40338_peptide_translation | 597 ATP + 1194 H2O + 597 GTP + 27 Val-tRNA(Val) + 24 Ile-tRNA(Ile) + 27 Leu-tRNA(Leu) + Trp-tRNA(Trp) + 10 Met-tRNA(Met) + 5 Cys-tRNA(Cys) + 3 His-tRNA(His) + 6 Tyr-tRNA(Tyr) + 22 Ala-tRNA(Ala) + 7 Asn-tRNA(Asn) + 8 Gln-tRNA(Gln) + 21 Gly-tRNA(Gly) + 24 Lys-tRNA(Lys) + 8 Phe-tRNA(Phe) + 12 Pro-tRNA(Pro) + 25 Ser-tRNA(Ser) + 16 Thr-tRNA(Thr) + 19 Asp-tRNA(Asp) + 13 s_0428 + 20 s_0748 -> 1194 H+ + 597 ADP + 1194 phosphate + 597 GDP + 27 tRNA(Val), cytoplasmic + 24 tRNA(Ile), cytoplasmic + 27 tRNA(Leu), cytoplasmic + tRNA(Trp), cytoplasmic + 10 tRNA(Met), cytoplasmic + 5 tRNA(Cys), cytoplasmic + 3 tRNA(His), cytoplasmic + 6 tRNA(Tyr), cytoplasmic + 22 tRNA(Ala), cytoplasmic + 7 tRNA(Asn), cytoplasmic + 8 tRNA(Gln), cytoplasmic + 21 tRNA(Gly), cytoplasmic + 24 tRNA(Lys), cytoplasmic + 8 tRNA(Phe), cytoplasmic + 12 tRNA(Pro), cytoplasmic + 25 tRNA(Ser), cytoplasmic + 16 tRNA(Thr), cytoplasmic + 19 tRNA(Asp), cytoplasmic + KLMA 40338 peptide + 13 s_1583 + 20 s_1591 | cytoplasm | - | - | -
r_KLMA_40342_peptide_translation | 1047 ATP + 2094 H2O + 1047 GTP + 46 Val-tRNA(Val) + 43 Ile-tRNA(Ile) + 49 Leu-tRNA(Leu) + 2 Trp-tRNA(Trp) + 14 Met-tRNA(Met) + 7 Cys-tRNA(Cys) + 9 His-tRNA(His) + 15 Tyr-tRNA(Tyr) + 42 Ala-tRNA(Ala) + 27 Asn-tRNA(Asn) + 19 Gln-tRNA(Gln) + 27 Gly-tRNA(Gly) + 37 Lys-tRNA(Lys) + 16 Phe-tRNA(Phe) + 18 Pro-tRNA(Pro) + 38 Ser-tRNA(Ser) + 35 Thr-tRNA(Thr) + 28 Asp-tRNA(Asp) + 15 s_0428 + 36 s_0748 -> 2094 H+ + 1047 ADP + 2094 phosphate + 1047 GDP + 46 tRNA(Val), cytoplasmic + 43 tRNA(Ile), cytoplasmic + 49 tRNA(Leu), cytoplasmic + 2 tRNA(Trp), cytoplasmic + 14 tRNA(Met), cytoplasmic + 7 tRNA(Cys), cytoplasmic + 9 tRNA(His), cytoplasmic + 15 tRNA(Tyr), cytoplasmic + 42 tRNA(Ala), cytoplasmic + 27 tRNA(Asn), cytoplasmic + 19 tRNA(Gln), cytoplasmic + 27 tRNA(Gly), cytoplasmic + 37 tRNA(Lys), cytoplasmic + 16 tRNA(Phe), cytoplasmic + 18 tRNA(Pro), cytoplasmic + 38 tRNA(Ser), cytoplasmic + 35 tRNA(Thr), cytoplasmic + 28 tRNA(Asp), cytoplasmic + KLMA 40342 peptide + 15 s_1583 + 36 s_1591 | cytoplasm | - | - | -
r_KLMA_40343_peptide_translation | 565 ATP + 1130 H2O + 565 GTP + 22 Val-tRNA(Val) + 26 Ile-tRNA(Ile) + 23 Leu-tRNA(Leu) + Trp-tRNA(Trp) + 10 Met-tRNA(Met) + 4 Cys-tRNA(Cys) + 4 His-tRNA(His) + 10 Tyr-tRNA(Tyr) + 18 Ala-tRNA(Ala) + 11 Asn-tRNA(Asn) + 13 Gln-tRNA(Gln) + 23 Gly-tRNA(Gly) + 28 Lys-tRNA(Lys) + 14 Phe-tRNA(Phe) + 15 Pro-tRNA(Pro) + 15 Ser-tRNA(Ser) + 14 Thr-tRNA(Thr) + 14 Asp-tRNA(Asp) + 4 s_0428 + 13 s_0748 -> 1130 H+ + 565 ADP + 1130 phosphate + 565 GDP + 22 tRNA(Val), cytoplasmic + 26 tRNA(Ile), cytoplasmic + 23 tRNA(Leu), cytoplasmic + tRNA(Trp), cytoplasmic + 10 tRNA(Met), cytoplasmic + 4 tRNA(Cys), cytoplasmic + 4 tRNA(His), cytoplasmic + 10 tRNA(Tyr), cytoplasmic + 18 tRNA(Ala), cytoplasmic + 11 tRNA(Asn), cytoplasmic + 13 tRNA(Gln), cytoplasmic + 23 tRNA(Gly), cytoplasmic + 28 tRNA(Lys), cytoplasmic + 14 tRNA(Phe), cytoplasmic + 15 tRNA(Pro), cytoplasmic + 15 tRNA(Ser), cytoplasmic + 14 tRNA(Thr), cytoplasmic + 14 tRNA(Asp), cytoplasmic + KLMA 40343 peptide + 4 s_1583 + 13 s_1591 | cytoplasm | - | - | -
r_KLMA_40344_peptide_translation | 957 ATP + 1914 H2O + 957 GTP + 32 Val-tRNA(Val) + 30 Ile-tRNA(Ile) + 47 Leu-tRNA(Leu) + 8 Trp-tRNA(Trp) + 11 Met-tRNA(Met) + 11 Cys-tRNA(Cys) + 9 His-tRNA(His) + 15 Tyr-tRNA(Tyr) + 22 Ala-tRNA(Ala) + 31 Asn-tRNA(Asn) + 16 Gln-tRNA(Gln) + 22 Gly-tRNA(Gly) + 46 Lys-tRNA(Lys) + 20 Phe-tRNA(Phe) + 18 Pro-tRNA(Pro) + 26 Ser-tRNA(Ser) + 27 Thr-tRNA(Thr) + 42 Asp-tRNA(Asp) + 19 s_0428 + 26 s_0748 -> 1914 H+ + 957 ADP + 1914 phosphate + 957 GDP + 32 tRNA(Val), cytoplasmic + 30 tRNA(Ile), cytoplasmic + 47 tRNA(Leu), cytoplasmic + 8 tRNA(Trp), cytoplasmic + 11 tRNA(Met), cytoplasmic + 11 tRNA(Cys), cytoplasmic + 9 tRNA(His), cytoplasmic + 15 tRNA(Tyr), cytoplasmic + 22 tRNA(Ala), cytoplasmic + 31 tRNA(Asn), cytoplasmic + 16 tRNA(Gln), cytoplasmic + 22 tRNA(Gly), cytoplasmic + 46 tRNA(Lys), cytoplasmic + 20 tRNA(Phe), cytoplasmic + 18 tRNA(Pro), cytoplasmic + 26 tRNA(Ser), cytoplasmic + 27 tRNA(Thr), cytoplasmic + 42 tRNA(Asp), cytoplasmic + KLMA 40344 peptide + 19 s_1583 + 26 s_1591 | cytoplasm | - | - | -
r_KLMA_40359_peptide_translation | 801 ATP + 1602 H2O + 801 GTP + 23 Val-tRNA(Val) + 27 Ile-tRNA(Ile) + 34 Leu-tRNA(Leu) + 8 Trp-tRNA(Trp) + 15 Met-tRNA(Met) + 4 Cys-tRNA(Cys) + 14 His-tRNA(His) + 14 Tyr-tRNA(Tyr) + 27 Ala-tRNA(Ala) + 24 Asn-tRNA(Asn) + 13 Gln-tRNA(Gln) + 29 Gly-tRNA(Gly) + 14 Lys-tRNA(Lys) + 15 Phe-tRNA(Phe) + 24 Pro-tRNA(Pro) + 29 Ser-tRNA(Ser) + 20 Thr-tRNA(Thr) + 28 Asp-tRNA(Asp) + 16 s_0428 + 22 s_0748 -> 1602 H+ + 801 ADP + 1602 phosphate + 801 GDP + 23 tRNA(Val), cytoplasmic + 27 tRNA(Ile), cytoplasmic + 34 tRNA(Leu), cytoplasmic + 8 tRNA(Trp), cytoplasmic + 15 tRNA(Met), cytoplasmic + 4 tRNA(Cys), cytoplasmic + 14 tRNA(His), cytoplasmic + 14 tRNA(Tyr), cytoplasmic + 27 tRNA(Ala), cytoplasmic + 24 tRNA(Asn), cytoplasmic + 13 tRNA(Gln), cytoplasmic + 29 tRNA(Gly), cytoplasmic + 14 tRNA(Lys), cytoplasmic + 15 tRNA(Phe), cytoplasmic + 24 tRNA(Pro), cytoplasmic + 29 tRNA(Ser), cytoplasmic + 20 tRNA(Thr), cytoplasmic + 28 tRNA(Asp), cytoplasmic + KLMA 40359 peptide + 16 s_1583 + 22 s_1591 | cytoplasm | - | - | -
r_KLMA_40361_peptide_translation | 885 ATP + 1770 H2O + 885 GTP + 29 Val-tRNA(Val) + 46 Ile-tRNA(Ile) + 46 Leu-tRNA(Leu) + 6 Trp-tRNA(Trp) + 11 Met-tRNA(Met) + 8 Cys-tRNA(Cys) + 5 His-tRNA(His) + 19 Tyr-tRNA(Tyr) + 27 Ala-tRNA(Ala) + 15 Asn-tRNA(Asn) + 12 Gln-tRNA(Gln) + 30 Gly-tRNA(Gly) + 18 Lys-tRNA(Lys) + 28 Phe-tRNA(Phe) + 13 Pro-tRNA(Pro) + 56 Ser-tRNA(Ser) + 17 Thr-tRNA(Thr) + 12 Asp-tRNA(Asp) + 16 s_0428 + 28 s_0748 -> 1770 H+ + 885 ADP + 1770 phosphate + 885 GDP + 29 tRNA(Val), cytoplasmic + 46 tRNA(Ile), cytoplasmic + 46 tRNA(Leu), cytoplasmic + 6 tRNA(Trp), cytoplasmic + 11 tRNA(Met), cytoplasmic + 8 tRNA(Cys), cytoplasmic + 5 tRNA(His), cytoplasmic + 19 tRNA(Tyr), cytoplasmic + 27 tRNA(Ala), cytoplasmic + 15 tRNA(Asn), cytoplasmic + 12 tRNA(Gln), cytoplasmic + 30 tRNA(Gly), cytoplasmic + 18 tRNA(Lys), cytoplasmic + 28 tRNA(Phe), cytoplasmic + 13 tRNA(Pro), cytoplasmic + 56 tRNA(Ser), cytoplasmic + 17 tRNA(Thr), cytoplasmic + 12 tRNA(Asp), cytoplasmic + KLMA 40361 peptide + 16 s_1583 + 28 s_1591 | cytoplasm | - | - | -
r_KLMA_40362_peptide_translation | 3665 ATP + 7330 H2O + 3665 GTP + 143 Val-tRNA(Val) + 118 Ile-tRNA(Ile) + 154 Leu-tRNA(Leu) + 23 Trp-tRNA(Trp) + 26 Met-tRNA(Met) + 26 Cys-tRNA(Cys) + 25 His-tRNA(His) + 68 Tyr-tRNA(Tyr) + 137 Ala-tRNA(Ala) + 74 Asn-tRNA(Asn) + 46 Gln-tRNA(Gln) + 149 Gly-tRNA(Gly) + 131 Lys-tRNA(Lys) + 77 Phe-tRNA(Phe) + 99 Pro-tRNA(Pro) + 114 Ser-tRNA(Ser) + 99 Thr-tRNA(Thr) + 109 Asp-tRNA(Asp) + 76 s_0428 + 138 s_0748 -> 7330 H+ + 3665 ADP + 7330 phosphate + 3665 GDP + 143 tRNA(Val), cytoplasmic + 118 tRNA(Ile), cytoplasmic + 154 tRNA(Leu), cytoplasmic + 23 tRNA(Trp), cytoplasmic + 26 tRNA(Met), cytoplasmic + 26 tRNA(Cys), cytoplasmic + 25 tRNA(His), cytoplasmic + 68 tRNA(Tyr), cytoplasmic + 137 tRNA(Ala), cytoplasmic + 74 tRNA(Asn), cytoplasmic + 46 tRNA(Gln), cytoplasmic + 149 tRNA(Gly), cytoplasmic + 131 tRNA(Lys), cytoplasmic + 77 tRNA(Phe), cytoplasmic + 99 tRNA(Pro), cytoplasmic + 114 tRNA(Ser), cytoplasmic + 99 tRNA(Thr), cytoplasmic + 109 tRNA(Asp), cytoplasmic + KLMA 40362 peptide + 76 s_1583 + 138 s_1591 | cytoplasm | - | - | -
r_KLMA_40365_peptide_translation | 609 ATP + 1218 H2O + 609 GTP + 28 Val-tRNA(Val) + 15 Ile-tRNA(Ile) + 29 Leu-tRNA(Leu) + 6 Met-tRNA(Met) + 4 Cys-tRNA(Cys) + 3 His-tRNA(His) + 6 Tyr-tRNA(Tyr) + 17 Ala-tRNA(Ala) + 9 Asn-tRNA(Asn) + 15 Gln-tRNA(Gln) + 27 Gly-tRNA(Gly) + 29 Lys-tRNA(Lys) + 14 Phe-tRNA(Phe) + 15 Pro-tRNA(Pro) + 26 Ser-tRNA(Ser) + 11 Thr-tRNA(Thr) + 13 Asp-tRNA(Asp) + 16 s_0428 + 21 s_0748 -> 1218 H+ + 609 ADP + 1218 phosphate + 609 GDP + 28 tRNA(Val), cytoplasmic + 15 tRNA(Ile), cytoplasmic + 29 tRNA(Leu), cytoplasmic + 6 tRNA(Met), cytoplasmic + 4 tRNA(Cys), cytoplasmic + 3 tRNA(His), cytoplasmic + 6 tRNA(Tyr), cytoplasmic + 17 tRNA(Ala), cytoplasmic + 9 tRNA(Asn), cytoplasmic + 15 tRNA(Gln), cytoplasmic + 27 tRNA(Gly), cytoplasmic + 29 tRNA(Lys), cytoplasmic + 14 tRNA(Phe), cytoplasmic + 15 tRNA(Pro), cytoplasmic + 26 tRNA(Ser), cytoplasmic + 11 tRNA(Thr), cytoplasmic + 13 tRNA(Asp), cytoplasmic + KLMA 40365 peptide + 16 s_1583 + 21 s_1591 | cytoplasm | - | - | -
r_KLMA_40368_peptide_translation | 747 ATP + 1494 H2O + 747 GTP + 24 Val-tRNA(Val) + 23 Ile-tRNA(Ile) + 33 Leu-tRNA(Leu) + 5 Trp-tRNA(Trp) + 5 Met-tRNA(Met) + 5 Cys-tRNA(Cys) + 7 His-tRNA(His) + 10 Tyr-tRNA(Tyr) + 33 Ala-tRNA(Ala) + 16 Asn-tRNA(Asn) + 9 Gln-tRNA(Gln) + 23 Gly-tRNA(Gly) + 28 Lys-tRNA(Lys) + 16 Phe-tRNA(Phe) + 24 Pro-tRNA(Pro) + 18 Ser-tRNA(Ser) + 25 Thr-tRNA(Thr) + 21 Asp-tRNA(Asp) + 23 s_0428 + 25 s_0748 -> 1494 H+ + 747 ADP + 1494 phosphate + 747 GDP + 24 tRNA(Val), cytoplasmic + 23 tRNA(Ile), cytoplasmic + 33 tRNA(Leu), cytoplasmic + 5 tRNA(Trp), cytoplasmic + 5 tRNA(Met), cytoplasmic + 5 tRNA(Cys), cytoplasmic + 7 tRNA(His), cytoplasmic + 10 tRNA(Tyr), cytoplasmic + 33 tRNA(Ala), cytoplasmic + 16 tRNA(Asn), cytoplasmic + 9 tRNA(Gln), cytoplasmic + 23 tRNA(Gly), cytoplasmic + 28 tRNA(Lys), cytoplasmic + 16 tRNA(Phe), cytoplasmic + 24 tRNA(Pro), cytoplasmic + 18 tRNA(Ser), cytoplasmic + 25 tRNA(Thr), cytoplasmic + 21 tRNA(Asp), cytoplasmic + KLMA 40368 peptide + 23 s_1583 + 25 s_1591 | cytoplasm | - | - | -
r_KLMA_40378_peptide_translation | 1005 ATP + 2010 H2O + 1005 GTP + 29 Val-tRNA(Val) + 27 Ile-tRNA(Ile) + 51 Leu-tRNA(Leu) + 8 Trp-tRNA(Trp) + 7 Met-tRNA(Met) + 12 Cys-tRNA(Cys) + 15 His-tRNA(His) + 18 Tyr-tRNA(Tyr) + 33 Ala-tRNA(Ala) + 20 Asn-tRNA(Asn) + 18 Gln-tRNA(Gln) + 33 Gly-tRNA(Gly) + 33 Lys-tRNA(Lys) + 22 Phe-tRNA(Phe) + 22 Pro-tRNA(Pro) + 35 Ser-tRNA(Ser) + 27 Thr-tRNA(Thr) + 39 Asp-tRNA(Asp) + 21 s_0428 + 32 s_0748 -> 2010 H+ + 1005 ADP + 2010 phosphate + 1005 GDP + 29 tRNA(Val), cytoplasmic + 27 tRNA(Ile), cytoplasmic + 51 tRNA(Leu), cytoplasmic + 8 tRNA(Trp), cytoplasmic + 7 tRNA(Met), cytoplasmic + 12 tRNA(Cys), cytoplasmic + 15 tRNA(His), cytoplasmic + 18 tRNA(Tyr), cytoplasmic + 33 tRNA(Ala), cytoplasmic + 20 tRNA(Asn), cytoplasmic + 18 tRNA(Gln), cytoplasmic + 33 tRNA(Gly), cytoplasmic + 33 tRNA(Lys), cytoplasmic + 22 tRNA(Phe), cytoplasmic + 22 tRNA(Pro), cytoplasmic + 35 tRNA(Ser), cytoplasmic + 27 tRNA(Thr), cytoplasmic + 39 tRNA(Asp), cytoplasmic + KLMA 40378 peptide + 21 s_1583 + 32 s_1591 | cytoplasm | - | - | -
r_KLMA_40388_peptide_translation | 725 ATP + 1450 H2O + 725 GTP + 24 Val-tRNA(Val) + 20 Ile-tRNA(Ile) + 25 Leu-tRNA(Leu) + 3 Trp-tRNA(Trp) + 9 Met-tRNA(Met) + 3 Cys-tRNA(Cys) + 11 His-tRNA(His) + 14 Tyr-tRNA(Tyr) + 37 Ala-tRNA(Ala) + 17 Asn-tRNA(Asn) + 6 Gln-tRNA(Gln) + 29 Gly-tRNA(Gly) + 28 Lys-tRNA(Lys) + 17 Phe-tRNA(Phe) + 17 Pro-tRNA(Pro) + 25 Ser-tRNA(Ser) + 19 Thr-tRNA(Thr) + 23 Asp-tRNA(Asp) + 11 s_0428 + 24 s_0748 -> 1450 H+ + 725 ADP + 1450 phosphate + 725 GDP + 24 tRNA(Val), cytoplasmic + 20 tRNA(Ile), cytoplasmic + 25 tRNA(Leu), cytoplasmic + 3 tRNA(Trp), cytoplasmic + 9 tRNA(Met), cytoplasmic + 3 tRNA(Cys), cytoplasmic + 11 tRNA(His), cytoplasmic + 14 tRNA(Tyr), cytoplasmic + 37 tRNA(Ala), cytoplasmic + 17 tRNA(Asn), cytoplasmic + 6 tRNA(Gln), cytoplasmic + 29 tRNA(Gly), cytoplasmic + 28 tRNA(Lys), cytoplasmic + 17 tRNA(Phe), cytoplasmic + 17 tRNA(Pro), cytoplasmic + 25 tRNA(Ser), cytoplasmic + 19 tRNA(Thr), cytoplasmic + 23 tRNA(Asp), cytoplasmic + KLMA 40388 peptide + 11 s_1583 + 24 s_1591 | cytoplasm | - | - | -
r_KLMA_40391_peptide_translation | 751 ATP + 1502 H2O + 751 GTP + 28 Val-tRNA(Val) + 36 Ile-tRNA(Ile) + 40 Leu-tRNA(Leu) + 8 Met-tRNA(Met) + 4 Cys-tRNA(Cys) + 11 His-tRNA(His) + 14 Tyr-tRNA(Tyr) + 28 Ala-tRNA(Ala) + 27 Asn-tRNA(Asn) + 10 Gln-tRNA(Gln) + 30 Gly-tRNA(Gly) + 14 Lys-tRNA(Lys) + 7 Phe-tRNA(Phe) + 18 Pro-tRNA(Pro) + 32 Ser-tRNA(Ser) + 17 Thr-tRNA(Thr) + 23 Asp-tRNA(Asp) + 16 s_0428 + 12 s_0748 -> 1502 H+ + 751 ADP + 1502 phosphate + 751 GDP + 28 tRNA(Val), cytoplasmic + 36 tRNA(Ile), cytoplasmic + 40 tRNA(Leu), cytoplasmic + 8 tRNA(Met), cytoplasmic + 4 tRNA(Cys), cytoplasmic + 11 tRNA(His), cytoplasmic + 14 tRNA(Tyr), cytoplasmic + 28 tRNA(Ala), cytoplasmic + 27 tRNA(Asn), cytoplasmic + 10 tRNA(Gln), cytoplasmic + 30 tRNA(Gly), cytoplasmic + 14 tRNA(Lys), cytoplasmic + 7 tRNA(Phe), cytoplasmic + 18 tRNA(Pro), cytoplasmic + 32 tRNA(Ser), cytoplasmic + 17 tRNA(Thr), cytoplasmic + 23 tRNA(Asp), cytoplasmic + KLMA 40391 peptide + 16 s_1583 + 12 s_1591 | cytoplasm | - | - | -
r_KLMA_40404_peptide_translation | 1031 ATP + 2062 H2O + 1031 GTP + 44 Val-tRNA(Val) + 37 Ile-tRNA(Ile) + 33 Leu-tRNA(Leu) + 6 Trp-tRNA(Trp) + 8 Met-tRNA(Met) + 9 Cys-tRNA(Cys) + 9 His-tRNA(His) + 17 Tyr-tRNA(Tyr) + 48 Ala-tRNA(Ala) + 23 Asn-tRNA(Asn) + 20 Gln-tRNA(Gln) + 44 Gly-tRNA(Gly) + 36 Lys-tRNA(Lys) + 23 Phe-tRNA(Phe) + 21 Pro-tRNA(Pro) + 26 Ser-tRNA(Ser) + 33 Thr-tRNA(Thr) + 28 Asp-tRNA(Asp) + 18 s_0428 + 32 s_0748 -> 2062 H+ + 1031 ADP + 2062 phosphate + 1031 GDP + 44 tRNA(Val), cytoplasmic + 37 tRNA(Ile), cytoplasmic + 33 tRNA(Leu), cytoplasmic + 6 tRNA(Trp), cytoplasmic + 8 tRNA(Met), cytoplasmic + 9 tRNA(Cys), cytoplasmic + 9 tRNA(His), cytoplasmic + 17 tRNA(Tyr), cytoplasmic + 48 tRNA(Ala), cytoplasmic + 23 tRNA(Asn), cytoplasmic + 20 tRNA(Gln), cytoplasmic + 44 tRNA(Gly), cytoplasmic + 36 tRNA(Lys), cytoplasmic + 23 tRNA(Phe), cytoplasmic + 21 tRNA(Pro), cytoplasmic + 26 tRNA(Ser), cytoplasmic + 33 tRNA(Thr), cytoplasmic + 28 tRNA(Asp), cytoplasmic + KLMA 40404 peptide + 18 s_1583 + 32 s_1591 | cytoplasm | - | - | -
r_KLMA_40417_peptide_translation | 1681 ATP + 3362 H2O + 1681 GTP + 64 Val-tRNA(Val) + 51 Ile-tRNA(Ile) + 91 Leu-tRNA(Leu) + 15 Trp-tRNA(Trp) + 32 Met-tRNA(Met) + 11 Cys-tRNA(Cys) + 23 His-tRNA(His) + 30 Tyr-tRNA(Tyr) + 56 Ala-tRNA(Ala) + 32 Asn-tRNA(Asn) + 31 Gln-tRNA(Gln) + 50 Gly-tRNA(Gly) + 36 Lys-tRNA(Lys) + 49 Phe-tRNA(Phe) + 24 Pro-tRNA(Pro) + 72 Ser-tRNA(Ser) + 40 Thr-tRNA(Thr) + 44 Asp-tRNA(Asp) + 28 s_0428 + 61 s_0748 -> 3362 H+ + 1681 ADP + 3362 phosphate + 1681 GDP + 64 tRNA(Val), cytoplasmic + 51 tRNA(Ile), cytoplasmic + 91 tRNA(Leu), cytoplasmic + 15 tRNA(Trp), cytoplasmic + 32 tRNA(Met), cytoplasmic + 11 tRNA(Cys), cytoplasmic + 23 tRNA(His), cytoplasmic + 30 tRNA(Tyr), cytoplasmic + 56 tRNA(Ala), cytoplasmic + 32 tRNA(Asn), cytoplasmic + 31 tRNA(Gln), cytoplasmic + 50 tRNA(Gly), cytoplasmic + 36 tRNA(Lys), cytoplasmic + 49 tRNA(Phe), cytoplasmic + 24 tRNA(Pro), cytoplasmic + 72 tRNA(Ser), cytoplasmic + 40 tRNA(Thr), cytoplasmic + 44 tRNA(Asp), cytoplasmic + KLMA 40417 peptide + 28 s_1583 + 61 s_1591 | cytoplasm | - | - | -
r_KLMA_40418_peptide_translation | 841 ATP + 1682 H2O + 841 GTP + 30 Val-tRNA(Val) + 31 Ile-tRNA(Ile) + 50 Leu-tRNA(Leu) + 3 Trp-tRNA(Trp) + 8 Met-tRNA(Met) + 9 Cys-tRNA(Cys) + 9 His-tRNA(His) + 10 Tyr-tRNA(Tyr) + 28 Ala-tRNA(Ala) + 17 Asn-tRNA(Asn) + 14 Gln-tRNA(Gln) + 34 Gly-tRNA(Gly) + 27 Lys-tRNA(Lys) + 19 Phe-tRNA(Phe) + 15 Pro-tRNA(Pro) + 38 Ser-tRNA(Ser) + 19 Thr-tRNA(Thr) + 19 Asp-tRNA(Asp) + 11 s_0428 + 29 s_0748 -> 1682 H+ + 841 ADP + 1682 phosphate + 841 GDP + 30 tRNA(Val), cytoplasmic + 31 tRNA(Ile), cytoplasmic + 50 tRNA(Leu), cytoplasmic + 3 tRNA(Trp), cytoplasmic + 8 tRNA(Met), cytoplasmic + 9 tRNA(Cys), cytoplasmic + 9 tRNA(His), cytoplasmic + 10 tRNA(Tyr), cytoplasmic + 28 tRNA(Ala), cytoplasmic + 17 tRNA(Asn), cytoplasmic + 14 tRNA(Gln), cytoplasmic + 34 tRNA(Gly), cytoplasmic + 27 tRNA(Lys), cytoplasmic + 19 tRNA(Phe), cytoplasmic + 15 tRNA(Pro), cytoplasmic + 38 tRNA(Ser), cytoplasmic + 19 tRNA(Thr), cytoplasmic + 19 tRNA(Asp), cytoplasmic + KLMA 40418 peptide + 11 s_1583 + 29 s_1591 | cytoplasm | - | - | -
r_KLMA_40419_peptide_translation | 657 ATP + 1314 H2O + 657 GTP + 33 Val-tRNA(Val) + 17 Ile-tRNA(Ile) + 35 Leu-tRNA(Leu) + 4 Trp-tRNA(Trp) + 11 Met-tRNA(Met) + 4 Cys-tRNA(Cys) + 4 His-tRNA(His) + 7 Tyr-tRNA(Tyr) + 30 Ala-tRNA(Ala) + 19 Asn-tRNA(Asn) + 9 Gln-tRNA(Gln) + 19 Gly-tRNA(Gly) + 17 Lys-tRNA(Lys) + 11 Phe-tRNA(Phe) + 18 Pro-tRNA(Pro) + 29 Ser-tRNA(Ser) + 24 Thr-tRNA(Thr) + 9 Asp-tRNA(Asp) + 16 s_0428 + 12 s_0748 -> 1314 H+ + 657 ADP + 1314 phosphate + 657 GDP + 33 tRNA(Val), cytoplasmic + 17 tRNA(Ile), cytoplasmic + 35 tRNA(Leu), cytoplasmic + 4 tRNA(Trp), cytoplasmic + 11 tRNA(Met), cytoplasmic + 4 tRNA(Cys), cytoplasmic + 4 tRNA(His), cytoplasmic + 7 tRNA(Tyr), cytoplasmic + 30 tRNA(Ala), cytoplasmic + 19 tRNA(Asn), cytoplasmic + 9 tRNA(Gln), cytoplasmic + 19 tRNA(Gly), cytoplasmic + 17 tRNA(Lys), cytoplasmic + 11 tRNA(Phe), cytoplasmic + 18 tRNA(Pro), cytoplasmic + 29 tRNA(Ser), cytoplasmic + 24 tRNA(Thr), cytoplasmic + 9 tRNA(Asp), cytoplasmic + KLMA 40419 peptide + 16 s_1583 + 12 s_1591 | cytoplasm | - | - | -
r_KLMA_40426_peptide_translation | 853 ATP + 1706 H2O + 853 GTP + 20 Val-tRNA(Val) + 41 Ile-tRNA(Ile) + 29 Leu-tRNA(Leu) + 10 Trp-tRNA(Trp) + 14 Met-tRNA(Met) + 6 Cys-tRNA(Cys) + 14 His-tRNA(His) + 18 Tyr-tRNA(Tyr) + 18 Ala-tRNA(Ala) + 26 Asn-tRNA(Asn) + 16 Gln-tRNA(Gln) + 16 Gly-tRNA(Gly) + 49 Lys-tRNA(Lys) + 12 Phe-tRNA(Phe) + 15 Pro-tRNA(Pro) + 21 Ser-tRNA(Ser) + 21 Thr-tRNA(Thr) + 28 Asp-tRNA(Asp) + 20 s_0428 + 32 s_0748 -> 1706 H+ + 853 ADP + 1706 phosphate + 853 GDP + 20 tRNA(Val), cytoplasmic + 41 tRNA(Ile), cytoplasmic + 29 tRNA(Leu), cytoplasmic + 10 tRNA(Trp), cytoplasmic + 14 tRNA(Met), cytoplasmic + 6 tRNA(Cys), cytoplasmic + 14 tRNA(His), cytoplasmic + 18 tRNA(Tyr), cytoplasmic + 18 tRNA(Ala), cytoplasmic + 26 tRNA(Asn), cytoplasmic + 16 tRNA(Gln), cytoplasmic + 16 tRNA(Gly), cytoplasmic + 49 tRNA(Lys), cytoplasmic + 12 tRNA(Phe), cytoplasmic + 15 tRNA(Pro), cytoplasmic + 21 tRNA(Ser), cytoplasmic + 21 tRNA(Thr), cytoplasmic + 28 tRNA(Asp), cytoplasmic + KLMA 40426 peptide + 20 s_1583 + 32 s_1591 | cytoplasm | - | - | -
r_KLMA_40436_peptide_translation | 921 ATP + 1842 H2O + 921 GTP + 23 Val-tRNA(Val) + 23 Ile-tRNA(Ile) + 49 Leu-tRNA(Leu) + 17 Trp-tRNA(Trp) + 16 Met-tRNA(Met) + 12 Cys-tRNA(Cys) + 11 His-tRNA(His) + 41 Tyr-tRNA(Tyr) + 27 Ala-tRNA(Ala) + 13 Asn-tRNA(Asn) + 14 Gln-tRNA(Gln) + 32 Gly-tRNA(Gly) + 28 Lys-tRNA(Lys) + 40 Phe-tRNA(Phe) + 25 Pro-tRNA(Pro) + 21 Ser-tRNA(Ser) + 24 Thr-tRNA(Thr) + 15 Asp-tRNA(Asp) + 11 s_0428 + 18 s_0748 -> 1842 H+ + 921 ADP + 1842 phosphate + 921 GDP + 23 tRNA(Val), cytoplasmic + 23 tRNA(Ile), cytoplasmic + 49 tRNA(Leu), cytoplasmic + 17 tRNA(Trp), cytoplasmic + 16 tRNA(Met), cytoplasmic + 12 tRNA(Cys), cytoplasmic + 11 tRNA(His), cytoplasmic + 41 tRNA(Tyr), cytoplasmic + 27 tRNA(Ala), cytoplasmic + 13 tRNA(Asn), cytoplasmic + 14 tRNA(Gln), cytoplasmic + 32 tRNA(Gly), cytoplasmic + 28 tRNA(Lys), cytoplasmic + 40 tRNA(Phe), cytoplasmic + 25 tRNA(Pro), cytoplasmic + 21 tRNA(Ser), cytoplasmic + 24 tRNA(Thr), cytoplasmic + 15 tRNA(Asp), cytoplasmic + KLMA 40436 peptide + 11 s_1583 + 18 s_1591 | cytoplasm | - | - | -
r_KLMA_40445_peptide_translation | 2149 ATP + 4298 H2O + 2149 GTP + 98 Val-tRNA(Val) + 66 Ile-tRNA(Ile) + 107 Leu-tRNA(Leu) + 8 Trp-tRNA(Trp) + 28 Met-tRNA(Met) + 14 Cys-tRNA(Cys) + 26 His-tRNA(His) + 39 Tyr-tRNA(Tyr) + 94 Ala-tRNA(Ala) + 42 Asn-tRNA(Asn) + 27 Gln-tRNA(Gln) + 70 Gly-tRNA(Gly) + 72 Lys-tRNA(Lys) + 44 Phe-tRNA(Phe) + 42 Pro-tRNA(Pro) + 98 Ser-tRNA(Ser) + 60 Thr-tRNA(Thr) + 42 Asp-tRNA(Asp) + 37 s_0428 + 60 s_0748 -> 4298 H+ + 2149 ADP + 4298 phosphate + 2149 GDP + 98 tRNA(Val), cytoplasmic + 66 tRNA(Ile), cytoplasmic + 107 tRNA(Leu), cytoplasmic + 8 tRNA(Trp), cytoplasmic + 28 tRNA(Met), cytoplasmic + 14 tRNA(Cys), cytoplasmic + 26 tRNA(His), cytoplasmic + 39 tRNA(Tyr), cytoplasmic + 94 tRNA(Ala), cytoplasmic + 42 tRNA(Asn), cytoplasmic + 27 tRNA(Gln), cytoplasmic + 70 tRNA(Gly), cytoplasmic + 72 tRNA(Lys), cytoplasmic + 44 tRNA(Phe), cytoplasmic + 42 tRNA(Pro), cytoplasmic + 98 tRNA(Ser), cytoplasmic + 60 tRNA(Thr), cytoplasmic + 42 tRNA(Asp), cytoplasmic + KLMA 40445 peptide + 37 s_1583 + 60 s_1591 | cytoplasm | - | - | -
r_KLMA_40459_peptide_translation | 421 ATP + 842 H2O + 421 GTP + 14 Val-tRNA(Val) + 13 Ile-tRNA(Ile) + 34 Leu-tRNA(Leu) + 2 Trp-tRNA(Trp) + 8 Met-tRNA(Met) + 2 Cys-tRNA(Cys) + 3 His-tRNA(His) + 8 Tyr-tRNA(Tyr) + 8 Ala-tRNA(Ala) + 4 Asn-tRNA(Asn) + 9 Gln-tRNA(Gln) + 8 Gly-tRNA(Gly) + 18 Lys-tRNA(Lys) + 10 Phe-tRNA(Phe) + 8 Pro-tRNA(Pro) + 14 Ser-tRNA(Ser) + 16 Thr-tRNA(Thr) + 9 Asp-tRNA(Asp) + 7 s_0428 + 15 s_0748 -> 842 H+ + 421 ADP + 842 phosphate + 421 GDP + 14 tRNA(Val), cytoplasmic + 13 tRNA(Ile), cytoplasmic + 34 tRNA(Leu), cytoplasmic + 2 tRNA(Trp), cytoplasmic + 8 tRNA(Met), cytoplasmic + 2 tRNA(Cys), cytoplasmic + 3 tRNA(His), cytoplasmic + 8 tRNA(Tyr), cytoplasmic + 8 tRNA(Ala), cytoplasmic + 4 tRNA(Asn), cytoplasmic + 9 tRNA(Gln), cytoplasmic + 8 tRNA(Gly), cytoplasmic + 18 tRNA(Lys), cytoplasmic + 10 tRNA(Phe), cytoplasmic + 8 tRNA(Pro), cytoplasmic + 14 tRNA(Ser), cytoplasmic + 16 tRNA(Thr), cytoplasmic + 9 tRNA(Asp), cytoplasmic + KLMA 40459 peptide + 7 s_1583 + 15 s_1591 | cytoplasm | - | - | -
r_KLMA_40467_peptide_translation | 187 ATP + 374 H2O + 187 GTP + 3 Val-tRNA(Val) + 10 Ile-tRNA(Ile) + 7 Leu-tRNA(Leu) + 3 Trp-tRNA(Trp) + 5 Met-tRNA(Met) + Cys-tRNA(Cys) + 2 His-tRNA(His) + 6 Tyr-tRNA(Tyr) + 10 Ala-tRNA(Ala) + 3 Asn-tRNA(Asn) + 2 Gln-tRNA(Gln) + 8 Gly-tRNA(Gly) + 5 Lys-tRNA(Lys) + 4 Phe-tRNA(Phe) + 2 Pro-tRNA(Pro) + 5 Ser-tRNA(Ser) + 7 Thr-tRNA(Thr) + 2 Asp-tRNA(Asp) + 5 s_0428 + 3 s_0748 -> 374 H+ + 187 ADP + 374 phosphate + 187 GDP + 3 tRNA(Val), cytoplasmic + 10 tRNA(Ile), cytoplasmic + 7 tRNA(Leu), cytoplasmic + 3 tRNA(Trp), cytoplasmic + 5 tRNA(Met), cytoplasmic + tRNA(Cys), cytoplasmic + 2 tRNA(His), cytoplasmic + 6 tRNA(Tyr), cytoplasmic + 10 tRNA(Ala), cytoplasmic + 3 tRNA(Asn), cytoplasmic + 2 tRNA(Gln), cytoplasmic + 8 tRNA(Gly), cytoplasmic + 5 tRNA(Lys), cytoplasmic + 4 tRNA(Phe), cytoplasmic + 2 tRNA(Pro), cytoplasmic + 5 tRNA(Ser), cytoplasmic + 7 tRNA(Thr), cytoplasmic + 2 tRNA(Asp), cytoplasmic + KLMA 40467 peptide + 5 s_1583 + 3 s_1591 | cytoplasm | - | - | -
r_KLMA_40468_peptide_translation | 147 ATP + 294 H2O + 147 GTP + 7 Val-tRNA(Val) + 4 Ile-tRNA(Ile) + 3 Leu-tRNA(Leu) + 2 Met-tRNA(Met) + Cys-tRNA(Cys) + 3 His-tRNA(His) + 3 Tyr-tRNA(Tyr) + 7 Ala-tRNA(Ala) + 3 Asn-tRNA(Asn) + 4 Gln-tRNA(Gln) + 4 Gly-tRNA(Gly) + 5 Lys-tRNA(Lys) + 11 Phe-tRNA(Phe) + 3 Pro-tRNA(Pro) + 5 Ser-tRNA(Ser) + 3 Thr-tRNA(Thr) + 4 s_0428 + s_0748 -> 294 H+ + 147 ADP + 294 phosphate + 147 GDP + 7 tRNA(Val), cytoplasmic + 4 tRNA(Ile), cytoplasmic + 3 tRNA(Leu), cytoplasmic + 2 tRNA(Met), cytoplasmic + tRNA(Cys), cytoplasmic + 3 tRNA(His), cytoplasmic + 3 tRNA(Tyr), cytoplasmic + 7 tRNA(Ala), cytoplasmic + 3 tRNA(Asn), cytoplasmic + 4 tRNA(Gln), cytoplasmic + 4 tRNA(Gly), cytoplasmic + 5 tRNA(Lys), cytoplasmic + 11 tRNA(Phe), cytoplasmic + 3 tRNA(Pro), cytoplasmic + 5 tRNA(Ser), cytoplasmic + 3 tRNA(Thr), cytoplasmic + KLMA 40468 peptide + 4 s_1583 + s_1591 | cytoplasm | - | - | -
r_KLMA_40470_peptide_translation | 861 ATP + 1722 H2O + 861 GTP + 31 Val-tRNA(Val) + 30 Ile-tRNA(Ile) + 35 Leu-tRNA(Leu) + 5 Trp-tRNA(Trp) + 10 Met-tRNA(Met) + 2 Cys-tRNA(Cys) + 7 His-tRNA(His) + 18 Tyr-tRNA(Tyr) + 28 Ala-tRNA(Ala) + 16 Asn-tRNA(Asn) + 14 Gln-tRNA(Gln) + 31 Gly-tRNA(Gly) + 40 Lys-tRNA(Lys) + 16 Phe-tRNA(Phe) + 15 Pro-tRNA(Pro) + 26 Ser-tRNA(Ser) + 31 Thr-tRNA(Thr) + 33 Asp-tRNA(Asp) + 19 s_0428 + 23 s_0748 -> 1722 H+ + 861 ADP + 1722 phosphate + 861 GDP + 31 tRNA(Val), cytoplasmic + 30 tRNA(Ile), cytoplasmic + 35 tRNA(Leu), cytoplasmic + 5 tRNA(Trp), cytoplasmic + 10 tRNA(Met), cytoplasmic + 2 tRNA(Cys), cytoplasmic + 7 tRNA(His), cytoplasmic + 18 tRNA(Tyr), cytoplasmic + 28 tRNA(Ala), cytoplasmic + 16 tRNA(Asn), cytoplasmic + 14 tRNA(Gln), cytoplasmic + 31 tRNA(Gly), cytoplasmic + 40 tRNA(Lys), cytoplasmic + 16 tRNA(Phe), cytoplasmic + 15 tRNA(Pro), cytoplasmic + 26 tRNA(Ser), cytoplasmic + 31 tRNA(Thr), cytoplasmic + 33 tRNA(Asp), cytoplasmic + KLMA 40470 peptide + 19 s_1583 + 23 s_1591 | cytoplasm | - | - | -
r_KLMA_40471_peptide_translation | 533 ATP + 1066 H2O + 533 GTP + 17 Val-tRNA(Val) + 17 Ile-tRNA(Ile) + 36 Leu-tRNA(Leu) + 2 Trp-tRNA(Trp) + 5 Met-tRNA(Met) + Cys-tRNA(Cys) + 6 His-tRNA(His) + 12 Tyr-tRNA(Tyr) + 15 Ala-tRNA(Ala) + 10 Asn-tRNA(Asn) + 11 Gln-tRNA(Gln) + 19 Gly-tRNA(Gly) + 20 Lys-tRNA(Lys) + 15 Phe-tRNA(Phe) + 15 Pro-tRNA(Pro) + 17 Ser-tRNA(Ser) + 9 Thr-tRNA(Thr) + 14 Asp-tRNA(Asp) + 11 s_0428 + 14 s_0748 -> 1066 H+ + 533 ADP + 1066 phosphate + 533 GDP + 17 tRNA(Val), cytoplasmic + 17 tRNA(Ile), cytoplasmic + 36 tRNA(Leu), cytoplasmic + 2 tRNA(Trp), cytoplasmic + 5 tRNA(Met), cytoplasmic + tRNA(Cys), cytoplasmic + 6 tRNA(His), cytoplasmic + 12 tRNA(Tyr), cytoplasmic + 15 tRNA(Ala), cytoplasmic + 10 tRNA(Asn), cytoplasmic + 11 tRNA(Gln), cytoplasmic + 19 tRNA(Gly), cytoplasmic + 20 tRNA(Lys), cytoplasmic + 15 tRNA(Phe), cytoplasmic + 15 tRNA(Pro), cytoplasmic + 17 tRNA(Ser), cytoplasmic + 9 tRNA(Thr), cytoplasmic + 14 tRNA(Asp), cytoplasmic + KLMA 40471 peptide + 11 s_1583 + 14 s_1591 | cytoplasm | - | - | -
r_KLMA_40472_peptide_translation | 3047 ATP + 6094 H2O + 3047 GTP + 90 Val-tRNA(Val) + 88 Ile-tRNA(Ile) + 146 Leu-tRNA(Leu) + 27 Trp-tRNA(Trp) + 25 Met-tRNA(Met) + 21 Cys-tRNA(Cys) + 36 His-tRNA(His) + 82 Tyr-tRNA(Tyr) + 90 Ala-tRNA(Ala) + 76 Asn-tRNA(Asn) + 42 Gln-tRNA(Gln) + 92 Gly-tRNA(Gly) + 89 Lys-tRNA(Lys) + 72 Phe-tRNA(Phe) + 77 Pro-tRNA(Pro) + 112 Ser-tRNA(Ser) + 70 Thr-tRNA(Thr) + 114 Asp-tRNA(Asp) + 81 s_0428 + 93 s_0748 -> 6094 H+ + 3047 ADP + 6094 phosphate + 3047 GDP + 90 tRNA(Val), cytoplasmic + 88 tRNA(Ile), cytoplasmic + 146 tRNA(Leu), cytoplasmic + 27 tRNA(Trp), cytoplasmic + 25 tRNA(Met), cytoplasmic + 21 tRNA(Cys), cytoplasmic + 36 tRNA(His), cytoplasmic + 82 tRNA(Tyr), cytoplasmic + 90 tRNA(Ala), cytoplasmic + 76 tRNA(Asn), cytoplasmic + 42 tRNA(Gln), cytoplasmic + 92 tRNA(Gly), cytoplasmic + 89 tRNA(Lys), cytoplasmic + 72 tRNA(Phe), cytoplasmic + 77 tRNA(Pro), cytoplasmic + 112 tRNA(Ser), cytoplasmic + 70 tRNA(Thr), cytoplasmic + 114 tRNA(Asp), cytoplasmic + KLMA 40472 peptide + 81 s_1583 + 93 s_1591 | cytoplasm | - | - | -
r_KLMA_40486_peptide_translation | 1539 ATP + 3078 H2O + 1539 GTP + 60 Val-tRNA(Val) + 42 Ile-tRNA(Ile) + 74 Leu-tRNA(Leu) + 19 Trp-tRNA(Trp) + 17 Met-tRNA(Met) + 4 Cys-tRNA(Cys) + 21 His-tRNA(His) + 45 Tyr-tRNA(Tyr) + 60 Ala-tRNA(Ala) + 31 Asn-tRNA(Asn) + 24 Gln-tRNA(Gln) + 36 Gly-tRNA(Gly) + 42 Lys-tRNA(Lys) + 53 Phe-tRNA(Phe) + 37 Pro-tRNA(Pro) + 43 Ser-tRNA(Ser) + 46 Thr-tRNA(Thr) + 39 Asp-tRNA(Asp) + 34 s_0428 + 42 s_0748 -> 3078 H+ + 1539 ADP + 3078 phosphate + 1539 GDP + 60 tRNA(Val), cytoplasmic + 42 tRNA(Ile), cytoplasmic + 74 tRNA(Leu), cytoplasmic + 19 tRNA(Trp), cytoplasmic + 17 tRNA(Met), cytoplasmic + 4 tRNA(Cys), cytoplasmic + 21 tRNA(His), cytoplasmic + 45 tRNA(Tyr), cytoplasmic + 60 tRNA(Ala), cytoplasmic + 31 tRNA(Asn), cytoplasmic + 24 tRNA(Gln), cytoplasmic + 36 tRNA(Gly), cytoplasmic + 42 tRNA(Lys), cytoplasmic + 53 tRNA(Phe), cytoplasmic + 37 tRNA(Pro), cytoplasmic + 43 tRNA(Ser), cytoplasmic + 46 tRNA(Thr), cytoplasmic + 39 tRNA(Asp), cytoplasmic + KLMA 40486 peptide + 34 s_1583 + 42 s_1591 | cytoplasm | - | - | -
r_KLMA_40487_peptide_translation | 687 ATP + 1374 H2O + 687 GTP + 30 Val-tRNA(Val) + 26 Ile-tRNA(Ile) + 28 Leu-tRNA(Leu) + 3 Trp-tRNA(Trp) + 9 Met-tRNA(Met) + 6 Cys-tRNA(Cys) + 10 His-tRNA(His) + 17 Tyr-tRNA(Tyr) + 14 Ala-tRNA(Ala) + 16 Asn-tRNA(Asn) + 6 Gln-tRNA(Gln) + 22 Gly-tRNA(Gly) + 20 Lys-tRNA(Lys) + 16 Phe-tRNA(Phe) + 16 Pro-tRNA(Pro) + 21 Ser-tRNA(Ser) + 16 Thr-tRNA(Thr) + 16 Asp-tRNA(Asp) + 18 s_0428 + 33 s_0748 -> 1374 H+ + 687 ADP + 1374 phosphate + 687 GDP + 30 tRNA(Val), cytoplasmic + 26 tRNA(Ile), cytoplasmic + 28 tRNA(Leu), cytoplasmic + 3 tRNA(Trp), cytoplasmic + 9 tRNA(Met), cytoplasmic + 6 tRNA(Cys), cytoplasmic + 10 tRNA(His), cytoplasmic + 17 tRNA(Tyr), cytoplasmic + 14 tRNA(Ala), cytoplasmic + 16 tRNA(Asn), cytoplasmic + 6 tRNA(Gln), cytoplasmic + 22 tRNA(Gly), cytoplasmic + 20 tRNA(Lys), cytoplasmic + 16 tRNA(Phe), cytoplasmic + 16 tRNA(Pro), cytoplasmic + 21 tRNA(Ser), cytoplasmic + 16 tRNA(Thr), cytoplasmic + 16 tRNA(Asp), cytoplasmic + KLMA 40487 peptide + 18 s_1583 + 33 s_1591 | cytoplasm | - | - | -
r_KLMA_40488_peptide_translation | 791 ATP + 1582 H2O + 791 GTP + 24 Val-tRNA(Val) + 33 Ile-tRNA(Ile) + 42 Leu-tRNA(Leu) + 3 Trp-tRNA(Trp) + 9 Met-tRNA(Met) + 5 Cys-tRNA(Cys) + 9 His-tRNA(His) + 15 Tyr-tRNA(Tyr) + 17 Ala-tRNA(Ala) + 26 Asn-tRNA(Asn) + 19 Gln-tRNA(Gln) + 15 Gly-tRNA(Gly) + 30 Lys-tRNA(Lys) + 17 Phe-tRNA(Phe) + 11 Pro-tRNA(Pro) + 38 Ser-tRNA(Ser) + 17 Thr-tRNA(Thr) + 27 Asp-tRNA(Asp) + 16 s_0428 + 22 s_0748 -> 1582 H+ + 791 ADP + 1582 phosphate + 791 GDP + 24 tRNA(Val), cytoplasmic + 33 tRNA(Ile), cytoplasmic + 42 tRNA(Leu), cytoplasmic + 3 tRNA(Trp), cytoplasmic + 9 tRNA(Met), cytoplasmic + 5 tRNA(Cys), cytoplasmic + 9 tRNA(His), cytoplasmic + 15 tRNA(Tyr), cytoplasmic + 17 tRNA(Ala), cytoplasmic + 26 tRNA(Asn), cytoplasmic + 19 tRNA(Gln), cytoplasmic + 15 tRNA(Gly), cytoplasmic + 30 tRNA(Lys), cytoplasmic + 17 tRNA(Phe), cytoplasmic + 11 tRNA(Pro), cytoplasmic + 38 tRNA(Ser), cytoplasmic + 17 tRNA(Thr), cytoplasmic + 27 tRNA(Asp), cytoplasmic + KLMA 40488 peptide + 16 s_1583 + 22 s_1591 | cytoplasm | - | - | -
r_KLMA_40491_peptide_translation | 723 ATP + 1446 H2O + 723 GTP + 33 Val-tRNA(Val) + 26 Ile-tRNA(Ile) + 33 Leu-tRNA(Leu) + 2 Trp-tRNA(Trp) + 4 Met-tRNA(Met) + 3 His-tRNA(His) + 12 Tyr-tRNA(Tyr) + 32 Ala-tRNA(Ala) + 17 Asn-tRNA(Asn) + 11 Gln-tRNA(Gln) + 22 Gly-tRNA(Gly) + 26 Lys-tRNA(Lys) + 16 Phe-tRNA(Phe) + 18 Pro-tRNA(Pro) + 43 Ser-tRNA(Ser) + 18 Thr-tRNA(Thr) + 18 Asp-tRNA(Asp) + 7 s_0428 + 20 s_0748 -> 1446 H+ + 723 ADP + 1446 phosphate + 723 GDP + 33 tRNA(Val), cytoplasmic + 26 tRNA(Ile), cytoplasmic + 33 tRNA(Leu), cytoplasmic + 2 tRNA(Trp), cytoplasmic + 4 tRNA(Met), cytoplasmic + 3 tRNA(His), cytoplasmic + 12 tRNA(Tyr), cytoplasmic + 32 tRNA(Ala), cytoplasmic + 17 tRNA(Asn), cytoplasmic + 11 tRNA(Gln), cytoplasmic + 22 tRNA(Gly), cytoplasmic + 26 tRNA(Lys), cytoplasmic + 16 tRNA(Phe), cytoplasmic + 18 tRNA(Pro), cytoplasmic + 43 tRNA(Ser), cytoplasmic + 18 tRNA(Thr), cytoplasmic + 18 tRNA(Asp), cytoplasmic + KLMA 40491 peptide + 7 s_1583 + 20 s_1591 | cytoplasm | - | - | -
r_KLMA_40494_peptide_translation | 2859 ATP + 5718 H2O + 2859 GTP + 104 Val-tRNA(Val) + 72 Ile-tRNA(Ile) + 155 Leu-tRNA(Leu) + 16 Trp-tRNA(Trp) + 16 Met-tRNA(Met) + 7 Cys-tRNA(Cys) + 24 His-tRNA(His) + 52 Tyr-tRNA(Tyr) + 106 Ala-tRNA(Ala) + 71 Asn-tRNA(Asn) + 46 Gln-tRNA(Gln) + 89 Gly-tRNA(Gly) + 106 Lys-tRNA(Lys) + 61 Phe-tRNA(Phe) + 63 Pro-tRNA(Pro) + 119 Ser-tRNA(Ser) + 71 Thr-tRNA(Thr) + 95 Asp-tRNA(Asp) + 52 s_0428 + 104 s_0748 -> 5718 H+ + 2859 ADP + 5718 phosphate + 2859 GDP + 104 tRNA(Val), cytoplasmic + 72 tRNA(Ile), cytoplasmic + 155 tRNA(Leu), cytoplasmic + 16 tRNA(Trp), cytoplasmic + 16 tRNA(Met), cytoplasmic + 7 tRNA(Cys), cytoplasmic + 24 tRNA(His), cytoplasmic + 52 tRNA(Tyr), cytoplasmic + 106 tRNA(Ala), cytoplasmic + 71 tRNA(Asn), cytoplasmic + 46 tRNA(Gln), cytoplasmic + 89 tRNA(Gly), cytoplasmic + 106 tRNA(Lys), cytoplasmic + 61 tRNA(Phe), cytoplasmic + 63 tRNA(Pro), cytoplasmic + 119 tRNA(Ser), cytoplasmic + 71 tRNA(Thr), cytoplasmic + 95 tRNA(Asp), cytoplasmic + KLMA 40494 peptide + 52 s_1583 + 104 s_1591 | cytoplasm | - | - | -
r_KLMA_40502_peptide_translation | 431 ATP + 862 H2O + 431 GTP + 11 Val-tRNA(Val) + 22 Ile-tRNA(Ile) + 21 Leu-tRNA(Leu) + 3 Trp-tRNA(Trp) + 5 Met-tRNA(Met) + 2 Cys-tRNA(Cys) + 6 His-tRNA(His) + 6 Tyr-tRNA(Tyr) + 12 Ala-tRNA(Ala) + 10 Asn-tRNA(Asn) + 13 Gln-tRNA(Gln) + 12 Gly-tRNA(Gly) + 16 Lys-tRNA(Lys) + 6 Phe-tRNA(Phe) + 7 Pro-tRNA(Pro) + 9 Ser-tRNA(Ser) + 12 Thr-tRNA(Thr) + 16 Asp-tRNA(Asp) + 10 s_0428 + 16 s_0748 -> 862 H+ + 431 ADP + 862 phosphate + 431 GDP + 11 tRNA(Val), cytoplasmic + 22 tRNA(Ile), cytoplasmic + 21 tRNA(Leu), cytoplasmic + 3 tRNA(Trp), cytoplasmic + 5 tRNA(Met), cytoplasmic + 2 tRNA(Cys), cytoplasmic + 6 tRNA(His), cytoplasmic + 6 tRNA(Tyr), cytoplasmic + 12 tRNA(Ala), cytoplasmic + 10 tRNA(Asn), cytoplasmic + 13 tRNA(Gln), cytoplasmic + 12 tRNA(Gly), cytoplasmic + 16 tRNA(Lys), cytoplasmic + 6 tRNA(Phe), cytoplasmic + 7 tRNA(Pro), cytoplasmic + 9 tRNA(Ser), cytoplasmic + 12 tRNA(Thr), cytoplasmic + 16 tRNA(Asp), cytoplasmic + KLMA 40502 peptide + 10 s_1583 + 16 s_1591 | cytoplasm | - | - | -
r_KLMA_40509_peptide_translation | 1099 ATP + 2198 H2O + 1099 GTP + 31 Val-tRNA(Val) + 29 Ile-tRNA(Ile) + 48 Leu-tRNA(Leu) + 13 Trp-tRNA(Trp) + 17 Met-tRNA(Met) + 4 Cys-tRNA(Cys) + 12 His-tRNA(His) + 37 Tyr-tRNA(Tyr) + 24 Ala-tRNA(Ala) + 27 Asn-tRNA(Asn) + 15 Gln-tRNA(Gln) + 37 Gly-tRNA(Gly) + 36 Lys-tRNA(Lys) + 23 Phe-tRNA(Phe) + 20 Pro-tRNA(Pro) + 47 Ser-tRNA(Ser) + 40 Thr-tRNA(Thr) + 35 Asp-tRNA(Asp) + 17 s_0428 + 37 s_0748 -> 2198 H+ + 1099 ADP + 2198 phosphate + 1099 GDP + 31 tRNA(Val), cytoplasmic + 29 tRNA(Ile), cytoplasmic + 48 tRNA(Leu), cytoplasmic + 13 tRNA(Trp), cytoplasmic + 17 tRNA(Met), cytoplasmic + 4 tRNA(Cys), cytoplasmic + 12 tRNA(His), cytoplasmic + 37 tRNA(Tyr), cytoplasmic + 24 tRNA(Ala), cytoplasmic + 27 tRNA(Asn), cytoplasmic + 15 tRNA(Gln), cytoplasmic + 37 tRNA(Gly), cytoplasmic + 36 tRNA(Lys), cytoplasmic + 23 tRNA(Phe), cytoplasmic + 20 tRNA(Pro), cytoplasmic + 47 tRNA(Ser), cytoplasmic + 40 tRNA(Thr), cytoplasmic + 35 tRNA(Asp), cytoplasmic + KLMA 40509 peptide + 17 s_1583 + 37 s_1591 | cytoplasm | - | - | -